Arginine and proline metabolism in an organism or community that the file does not name
Subsystem of Model Exported from COBRA Toolbox (CarolinSchulte/bacteroid-metabolism), a genome-scale metabolic model of an organism or community that the file does not name. It holds 16 reactions and 18 genes.

1. acetylornithine deacetylase (rxn00469), EC 3.5.1.16
   H2O + N-Acetylornithine <=> Acetate + Ornithine  (cytosol_0)
   Genes: RL_RS36080

2. L-Ornithine carboxy-lyase (rxn00470), EC 4.1.1.17
   Ornithine + H+ => CO2 + Putrescine  (cytosol_0)
   Genes: RL_RS21430
   Note: Gene essential for growth on minimal media according to Wheatley et al. 2017

3. homospermidine synthase (rxn30077), EC 2.5.1.44
   2 Putrescine <=> NH3 + Homospermidine  (cytosol_0)
   Genes: RL_RS21015
   Note: Hss detected in bacteroid proteome; gene essential for bacteroids according to Wheatley et al. 2020

4. L-Ornithine ammonia-lyase(cyclizing) (rxn00471), EC 4.3.1.12
   Ornithine => NH3 + L-Proline  (cytosol_0)
   Genes: RL_RS00300
   Note: Protein detected in bacteroid proteome

5. ornithine carbamoyltransferase (rxn01019), EC 2.1.3.3
   Ornithine + Carbamoylphosphate => Phosphate + H+ + Citrulline  (cytosol_0)
   Genes: RL_RS02890
   Note: ArgF detected in bacteroid proteome; insertions cause growth defects on minimal media according to Wheatley et al. 2017

6. argininosuccinate synthase (rxn01434), EC 6.3.4.5
   ATP + L-Aspartate + Citrulline <=> PPi + AMP + H+ + L-Argininosuccinate  (cytosol_0)
   Genes: RL_RS23260
   Note: ArgG detected in bacteroid proteome and essential for bacteroids according to Wheatley et al. 2020

7. argininosuccinate lyase (rxn00802), EC 4.3.2.1
   L-Argininosuccinate <=> L-Arginine + Fumarate  (cytosol_0)
   Genes: RL_RS22295
   Note: ArgH detected in bacteroid proteome

8. L-Arginine amidinohydrolase (rxn00394), EC 3.5.3.1
   H2O + L-Arginine => Ornithine + Urea  (cytosol_0)
   Genes: RL_RS22615
   Note: ArcA detected in bacteroid proteome

9. glutamate N-acetyltransferase (rxn01636), EC 2.3.1.35
   L-Glutamate + N-Acetylornithine <=> Ornithine + N-Acetyl-L-glutamate  (cytosol_0)
   Genes: RL_RS22155
   Note: ArgJ detected in bacteroid proteome; insertions cause growth defects on minimal media according to Wheatley et al. 2017

10. acetylglutamate kinase (NAG kinase) (rxn01917), EC 2.7.2.8
   ATP + N-Acetyl-L-glutamate <=> ADP + n-acetylglutamyl-phosphate  (cytosol_0)
   Genes: RL_RS02315
   Note: ArgB detected in bacteroid proteome

11. N-acetyl-gamma-glutamyl-phosphate reductase (rxn02465), EC 1.2.1.38
   NADPH + H+ + n-acetylglutamyl-phosphate => NADP + Phosphate + 2-Acetamido-5-oxopentanoate  (cytosol_0)
   Genes: RL_RS08660
   Note: ArgC detected in bacteroid proteome

12. N2-Acetyl-L-ornithine:2-oxoglutarate aminotransferase (rxn01637), EC 2.6.1.11
   2-Oxoglutarate + N-Acetylornithine <=> L-Glutamate + 2-Acetamido-5-oxopentanoate  (cytosol_0)
   Genes: RL_RS02885
   Note: GabT2 detected in bacteroid proteome; insertions cause growth defects on minimal media according to Wheatley et al. 2017

13. L-glutamate N-acetyltransferase (rxn00192), EC 2.3.1.1
   Acetyl-CoA + L-Glutamate => CoA + H+ + N-Acetyl-L-glutamate  (cytosol_0)
   Genes: RL_RS22155
   Note: ArgJ detected in bacteroid proteome

14. urea carboxylase (rxn00560), EC 6.3.4.6
   ATP + Urea + H2CO3 => ADP + Phosphate + H+ + Allophanate  (cytosol_0)
   Genes: RL_RS27300 or RL_RS27305

15. Urea-1-carboxylate amidohydrolase (rxn00002), EC 3.5.1.54
   H2O + 3 H+ + Allophanate => 2 CO2 + 2 NH3  (cytosol_0)
   Genes: RL_RS29570
   Note: Gene essential for bacteroids according to Wheatley et al. 2020

16. Urea amidohydrolase (rxn00101), EC 3.5.1.5
   H2O + 2 H+ + Urea => CO2 + 2 NH3  (cytosol_0)
   Genes: RL_RS19240 and RL_RS19255 and RL_RS19265
   Note: UreA and UreC detected in bacteroid proteome

Genes: RL_RS29570, RL_RS22155, RL_RS22615, RL_RS21430, RL_RS00300, RL_RS27300, RL_RS27305, RL_RS22295, RL_RS02890, RL_RS23260, RL_RS36080, RL_RS02885, RL_RS02315, RL_RS08660, RL_RS21015, RL_RS19240, RL_RS19255, RL_RS19265